One subsystem of output (mishakula-group/BioEMMA_article), a genome-scale metabolic model of an organism or community that the file does not name: 5 reactions and 6 genes.

reaction | equation | compartment | EC | gene rule | PMID
Malonyl-CoA:[acyl-carrier-protein] S-malonyltransferase | Malonyl-CoA + ACP -> CoA + Malonyl-acyl-carrierprotein- | cytosol | 2.3.1.39 | BJKHBEAE_00184 or BJKHBEAE_00287 or BJKHBEAE_00933 or BJKHBEAE_01365 or BJKHBEAE_01531 | -
myristate-[acyl-carrier-protein] ligase | ATP + ACP + Myristic acid -> PPi + H+ + AMP + Myristoyl-ACP | cytosol | 6.2.1.20 | BJKHBEAE_00887 | -
laurate-[acyl-carrier-protein] ligase | ATP + ACP + ddca -> PPi + H+ + AMP + Dodecanoyl-ACP | cytosol | 6.2.1.20 | BJKHBEAE_00887 | -
acyl-[acyl-carrier-protein] synthetase  (n-C10:0) | ATP + ACP + Decanoate -> PPi + H+ + AMP + Decanoyl-ACP | cytosol | 6.2.1.20 | BJKHBEAE_00887 | -
acyl-[acyl-carrier-protein] synthetase  (n-C8:0) | ATP + ACP + octanoate -> PPi + H+ + AMP + Octanoyl-ACP | cytosol | 6.2.1.20 | BJKHBEAE_00887 | -

Subsystem: mycobactin biosynthesis